One subsystem of Lactobacillus paracasei subsp. paracasei 8700:2 (Tjmoutinho/Lactobacillus), a genome-scale metabolic model of Lacticaseibacillus paracasei subsp. paracasei 8700:2: 12 reactions and 5 genes.
The model file names no subsystems; reactions are grouped by the subsystem or pathway that their identifiers have in BiGG, VMH, KEGG or MetaCyc, so a group may be only a fragment of its pathway.

1. [Acyl-carrier-protein] acetyltransferase
   CoA + H+ + hexadecanoyl-acp <=> Palmitoyl-CoA + ACP  (cytosol)
   Genes: 537973_._8_._peg_._2121

2. Malonyl-CoA:[acyl-carrier-protein] S-malonyltransferase, EC 2.3.1.39, 2.3.1.85, 2.3.1.86
   H+ + Malonyl-CoA + ACP <=> CoA + Malonyl-acyl-carrierprotein-  (cytosol)
   Genes: 537973_._8_._peg_._2121

3. butyryl-[acyl-carrier protein]:malonyl-[acyl-carrier-protein] C-acyltransferase (decarboxylating), EC 2.3.1.179, 2.3.1.180, 2.3.1.41
   Butyryl-ACP + Malonyl-acyl-carrierprotein- => CO2 + 3-Oxohexanoyl-[acp] + ACP  (cytosol)
   Genes: 537973_._8_._peg_._2119 and 537973_._8_._peg_._2124

4. acetyl-CoA:[acyl-carrier-protein] S-acetyltransferase, EC 2.3.1.179, 2.3.1.180, 2.3.1.38
   Acetyl-CoA + ACP <=> CoA + Acetyl-ACP  (cytosol)
   Genes: 537973_._8_._peg_._2119 and 537973_._8_._peg_._2124

5. Acyl-[acyl-carrier-protein]:malonyl-[acyl-carrier-protein] C-acyltransferase (decarboxylating), EC 2.3.1.179, 2.3.1.180, 2.3.1.41
   Malonyl-acyl-carrierprotein- + Acetyl-ACP => CO2 + Acetoacetyl-ACP + ACP  (cytosol)
   Genes: 537973_._8_._peg_._2119 and 537973_._8_._peg_._2124

6. hexanoyl-[acyl-carrier protein]:malonyl-[acyl-carrier-protein] C-acyltransferase (decarboxylating), EC 2.3.1.179, 2.3.1.180, 2.3.1.41
   H+ + Hexanoyl-ACP + Malonyl-acyl-carrierprotein- => CO2 + 3-oxooctanoyl-acp + ACP  (cytosol)
   Genes: 537973_._8_._peg_._2119 and 537973_._8_._peg_._2124

7. Decanoyl-[acyl-carrier protein]:malonyl-[acyl-carrier-protein] C-acyltransferase (decarboxylating), EC 2.3.1.179, 2.3.1.180, 2.3.1.41
   Decanoyl-ACP + Malonyl-acyl-carrierprotein- => CO2 + 3-oxododecanoyl-acp + ACP  (cytosol)
   Genes: 537973_._8_._peg_._2119 and 537973_._8_._peg_._2124

8. dodecanoyl-[acyl-carrier-protein]:malonyl-[acyl-carrier-protein] C-acyltransferase (decarboxylating), EC 2.3.1.179, 2.3.1.180, 2.3.1.41
   Dodecanoyl-ACP + Malonyl-acyl-carrierprotein- => CO2 + 3-oxotetradecanoyl-acp + ACP  (cytosol)
   Genes: 537973_._8_._peg_._2119 and 537973_._8_._peg_._2124

9. Tetradecanoyl-[acyl-carrier protein]:malonyl-[acyl-carrier-protein] C-acyltransferase (decarboxylating), EC 2.3.1.179, 2.3.1.180, 2.3.1.41
   Myristoyl-ACP + Malonyl-acyl-carrierprotein- => CO2 + 3-oxohexadecanoyl-acp + ACP  (cytosol)
   Genes: 537973_._8_._peg_._2119 and 537973_._8_._peg_._2124

10. Octanoyl-[acyl-carrier protein]:malonyl-[acyl-carrier-protein] C-acyltransferase (decarboxylating), EC 2.3.1.179, 2.3.1.180, 2.3.1.41
   Octanoyl-ACP + Malonyl-acyl-carrierprotein- => CO2 + 3-oxodecanoyl-acp + ACP  (cytosol)
   Genes: 537973_._8_._peg_._2119 and 537973_._8_._peg_._2124

11. Palmitate:CoA ligase (AMP-forming), EC 6.2.1.3
   ATP + CoA + Palmitate => PPi + AMP + H+ + Palmitoyl-CoA  (cytosol)
   Genes: 537973_._8_._peg_._1935

12. Acetyl-CoA:carbon-dioxide ligase (ADP-forming), EC 6.4.1.2
   ATP + Acetyl-CoA + H2CO3 <=> ADP + Phosphate + H+ + Malonyl-CoA  (cytosol)
   Genes: 537973_._8_._peg_._1739

Subsystem: Fatty acid biosynthesis